Cardiolipin Biosynthesis CL(18:1(9Z)/16:1(9Z)/22:5(4Z,7Z,10Z,13Z,16Z)/18:1(11Z)) (SMP0070836, PW071852)

Organism: Mus musculus
Category: Metabolic
Propagated by homology from PW029817

Reactions
1. NADH + Dihydroxyacetone phosphate + Hydrogen Ion => NAD + Glycerol 3-phosphate; catalyst: Glycerol-3-phosphate dehydrogenase [NAD(+)], cytoplasmic (Gpd1)
2. Oleoyl-CoA + Glycerol 3-phosphate => Coenzyme A + LPA(18:1(9Z)/0:0); catalyst: Glycerol-3-phosphate acyltransferase 1, mitochondrial (Gpam)
3. LPA(18:1(9Z)/0:0) + Palmitoleyl-CoA => Coenzyme A + PA(18:1(9Z)/16:1(9Z)); catalyst: 1-acyl-sn-glycerol-3-phosphate acyltransferase epsilon (Agpat5)
4. Transport: PA(18:1(9Z)/16:1(9Z)) [Mitochondrial Outer Membrane] => PA(18:1(9Z)/16:1(9Z)) [Mitochondrial Inner Membrane]
5. PA(18:1(9Z)/16:1(9Z)) + Cytidine triphosphate => CDP-DG(18:1(9Z)/16:1(9Z)) + Pyrophosphate; catalyst: Phosphatidate cytidylyltransferase 2 (Cds2); EC 2.7.7.41
6. CDP-DG(18:1(9Z)/16:1(9Z)) + Glycerol 3-phosphate => Cytidine monophosphate + PGP(18:1(9Z)/16:1(9Z)); catalyst: CDP-diacylglycerol--glycerol-3-phosphate 3-phosphatidyltransferase, mitochondrial (Pgs1); EC 2.7.8.5
7. PGP(18:1(9Z)/16:1(9Z)) + Water => PG(18:1(9Z)/16:1(9Z)) + Phosphate; catalyst: Phosphatidylglycerophosphatase and protein-tyrosine phosphatase 1 (Ptpmt1)
8. CDP-DG(22:5(4Z,7Z,10Z,13Z,16Z)/18:1(11Z)) + PG(18:1(9Z)/16:1(9Z)) => Cytidine monophosphate + CL(18:1(9Z)/16:1(9Z)/22:5(4Z,7Z,10Z,13Z,16Z)/18:1(11Z)); catalyst: Cardiolipin synthase (CMP-forming) (Crls1)

Linked pathways
Glycolysis via Dihydroxyacetone phosphate

Proteins
Glycerol-3-phosphate acyltransferase 1, mitochondrial (Gpam, Q61586); Phosphatidylglycerophosphatase and protein-tyrosine phosphatase 1 (Ptpmt1, Q66GT5); CDP-diacylglycerol--glycerol-3-phosphate 3-phosphatidyltransferase, mitochondrial (Pgs1, Q8BHF7); Phosphatidate cytidylyltransferase 2 (Cds2, Q99L43); 1-acyl-sn-glycerol-3-phosphate acyltransferase epsilon (Agpat5, Q9D1E8); Cardiolipin synthase (CMP-forming) (Crls1, Q80ZM8); Glycerol-3-phosphate dehydrogenase [NAD(+)], cytoplasmic (Gpd1, P13707)

Metabolites
CDP-DG(18:1(9Z)/16:1(9Z)); CDP-DG(22:5(4Z,7Z,10Z,13Z,16Z)/18:1(11Z)); CL(18:1(9Z)/16:1(9Z)/22:5(4Z,7Z,10Z,13Z,16Z)/18:1(11Z)); Coenzyme A; Cytidine monophosphate; Cytidine triphosphate; Dihydroxyacetone phosphate; Glycerol 3-phosphate; Hydrogen Ion; LPA(18:1(9Z)/0:0); NAD; NADH; Oleoyl-CoA; PA(18:1(9Z)/16:1(9Z)); PG(18:1(9Z)/16:1(9Z)); PGP(18:1(9Z)/16:1(9Z)); Palmitoleyl-CoA; Phosphate; Pyrophosphate; Water

Summary
Cardiolipin (CL) is an important component of the inner mitochondrial membrane where it constitutes about 20% of the total lipid composition. It is essential for the optimal function of numerous enzymes that are involved in mitochondrial energy metabolism (Wikipedia). Cardiolipin biosynthesis occurs mainly in the mitochondria, but there also exists an alternative synthesis route for CDP-diacylglycerol that takes place in the endoplasmic reticulum. This second route may supplement this pathway. All membrane-localized enzymes are coloured dark green in the image. First, dihydroxyacetone phosphate (or glycerone phosphate) from glycolysis is used by the cytosolic enzyme glycerol-3-phosphate dehydrogenase [NAD(+)] to synthesize sn-glycerol 3-phosphate. Second, the mitochondrial outer membrane enzyme glycerol-3-phosphate acyltransferase esterifies an acyl-group to the sn-1 position of sn-glycerol 3-phosphate to form 1-acyl-sn-glycerol 3-phosphate (lysophosphatidic acid or LPA). Third, the enzyme 1-acyl-sn-glycerol-3-phosphate acyltransferase converts LPA into phosphatidic acid (PA or 1,2-diacyl-sn-glycerol 3-phosphate) by esterifying an acyl-group to the sn-2 position of the glycerol backbone. PA is then transferred to the inner mitochondrial membrane to continue cardiolipin synthesis. Fourth, magnesium-dependent phosphatidate cytidylyltransferase catalyzes the conversion of PA into CDP-diacylglycerol. Fifth, CDP-diacylglycerol--glycerol-3-phosphate 3-phosphatidyltransferase synthesizes phosphatidylglycerophosphate (PGP). Sixth, phosphatidylglycerophosphatase and protein-tyrosine phosphatase dephosphorylates PGP to form phosphatidylglycerol (PG). Last, cardiolipin synthase catalyzes the synthesis of cardiolipin by transferring a phosphatidyl group from a second CDP-diacylglycerol to PG. It requires a divalent metal cation cofactor.

References
PMID 22409430